AGORA2 Salmonella enterica subsp enterica serovar Enteritidis str 639672 50: Lipopolysaccharide biosynthesis
Organism: Salmonella enterica subsp enterica serovar Enteritidis str 639672 50
30 reactions and 24 genes.

- D-Arabinose 5-phosphate + Water + Phosphoenolpyruvate <=> 3-Deoxy-D-manno-octulosonate 8-phosphate + hydrogenphosphate in the cytosol. 3-deoxy-D-manno-octulosonic-acid 8-phosphate synthease, reversible (EC 2.5.1.55), encoded by SEEE7250_RS45965.
- Water + 3-Deoxy-D-manno-octulosonate 8-phosphate => 3-Deoxy-D-manno-2-octulosonate + hydrogenphosphate in the cytosol. 3-deoxy-manno-octulosonate-8-phosphatase (EC 3.1.3.45), encoded by SEEE7250_RS36920.
- CTP + 3-Deoxy-D-manno-2-octulosonate => CMP-3-deoxy-D-manno-octulosonate + Diphosphate in the cytosol. 3-deoxy-manno-octulosonate cytidylyltransferase (EC 2.7.7.38), encoded by SEEE7250_RS44175.
- CMP-3-deoxy-D-manno-octulosonate + KDO-lipid IV(A) <=> CMP + proton + KDO(2)-lipid IV(A) in the cytosol. 3-deoxy-D-manno-octulosonic acid transferase (EC 2.4.99.13), no gene assigned.
- Dodecanoyl-ACP (n-C12:0ACP) + KDO(2)-lipid IV(A) => acyl carrier protein + KDO(2)-lipid IV(A) with laurate in the cytosol. Endotoxin Synthesis (lauroyl transferase) (EC 2.3.1.-), encoded by SEEE7250_RS45285 or SEEE7250_RS29100 or SEEE7250_RS42080.
- KDO(2)-lipid IV(A) with laurate + Myristoyl-ACP (n-C14:0ACP) => acyl carrier protein + KDO(2)-lipid (A) in the cytosol. Endotoxin Synthesis (myristoyl transferase) (EC 2.3.1.-), no gene assigned.
- ADP-L-glycero-D-manno-heptose + KDO(2)-lipid (A) => ADP + proton + heptosyl-kdo2-lipidA in the cytosol. heptosyltransferase I (LPS core synthesis) (EC 2.4.1.-), encoded by SEEE7250_RS28255.
- ADP-L-glycero-D-manno-heptose + heptosyl-kdo2-lipidA => ADP + proton + heptosyl-heptosyl-kdo2-lipidA in the cytosol. heptosyltransferase II (LPS core synthesis) (EC 2.4.1.-), encoded by SEEE7250_RS28260.
- ATP + heptosyl-heptosyl-kdo2-lipidA => ADP + proton + phospho-heptosyl-heptosyl-kdo2-lipidA in the cytosol. LPS heptose kinase I (LPS core synthesis) (EC 2.7.1.166), encoded by SEEE7250_RS28210.
- ADP-L-glycero-D-manno-heptose + phospho-heptosyl-heptosyl-kdo2-lipidA => ADP + proton + heptosyl-phospho-heptosyl-heptosyl-kdo2-lipidA in the cytosol. heptosyltransferase III (LPS core synthesis) (EC 2.4.1.-), encoded by SEEE7250_RS28200.
- ATP + heptosyl-phospho-heptosyl-heptosyl-kdo2-lipidA => ADP + proton + phospho-heptosyl-phospho-heptosyl-heptosyl-kdo2-lipidA in the cytosol. LPS heptose kinase II (LPS core synthesis) (EC 2.7.1.167), encoded by SEEE7250_RS28235.
- CMP-3-deoxy-D-manno-octulosonate + phospho-heptosyl-phospho-heptosyl-heptosyl-kdo2-lipidA => CMP + proton + kdo-phospho-heptosyl-phospho-heptosyl-heptosyl-kdo2-lipidA in the cytosol. 3-deoxy-D-manno-octulosonic acid transferase III (LPS core biosynthesis) (EC 2.4.99.12), encoded by SEEE7250_RS28240.
- dTDP-L-rhamnose + kdo-phospho-heptosyl-phospho-heptosyl-heptosyl-kdo2-lipidA => dTDP + proton + inner core oligosaccharide lipid A (E coli) in the cytosol. rhamnosyltransferase I (LPS core biosynthesis) (EC 2.4.1.-), no gene assigned.
- inner core oligosaccharide lipid A (E coli) + UDPglucose => glucosyl-inner core oligosaccharide lipid A + proton + UDP in the cytosol. glucosyltransferase I (LPS core synthesis) (EC 2.4.1.-), encoded by SEEE7250_RS28205.
- glucosyl-inner core oligosaccharide lipid A + UDPglucose => galactosyl-glucosyl-inner core oligosaccharide lipid A + proton + UDP in the cytosol. galactosyltransferase I (LPS core synthesis) (EC 2.4.1.-), encoded by SEEE7250_RS28220.
- galactosyl-glucosyl-inner core oligosaccharide lipid A + UDPglucose => glucosyl-galactosyl-glucosyl-inner core oligosaccharide lipid A + proton + UDP in the cytosol. glucosyltransferase II (LPS core synthesis) (EC 2.4.1.-), encoded by SEEE7250_RS48285.
- glucosyl-galactosyl-glucosyl-inner core oligosaccharide lipid A + UDPglucose => glucosyl-glucosyl-galactosyl-glucosyl-inner core oligosaccharide lipid A + proton + UDP in the cytosol. glucosyltransferase III (LPS core synthesis) (EC 2.4.1.-), no gene assigned.
- ADP-L-glycero-D-manno-heptose + glucosyl-glucosyl-galactosyl-glucosyl-inner core oligosaccharide lipid A => ADP + core oligosaccharide lipid A + proton in the cytosol. heptosyltransferase IV (LPS core synthesis) (EC 2.4.1.56), encoded by SEEE7250_RS28245.
- CMP-3-deoxy-D-manno-octulosonate + 2,3,23-Tetrakis(beta-hydroxymyristoyl)-D-glucosaminyl-1,6-beta-D-glucosamine 1,4-bisphosphate => CMP + proton + KDO-lipid IV(A) in the cytosol. 3-deoxy-D-manno-octulosonic acid transferase (EC 2.4.99.12), no gene assigned.
- Sedoheptulose 7-phosphate <=> D-Glycero-D-manno-heptose 7-phosphate in the cytosol. sedoheptulose 7-phosphate isomerase (reversible) (EC 5.3.1.-), no gene assigned.
- ATP + D-Glycero-D-manno-heptose 7-phosphate => ADP + D-Glycero-D-manno-heptose 1,7-bisphosphate + proton in the cytosol. D-glycero-D-manno-heptose 7-phosphate kinase (EC 2.7.1.167, 2.7.7.70), no gene assigned.
- D-Glycero-D-manno-heptose 1,7-bisphosphate + Water => D-Glycero-D-manno-heptose 1-phosphate + hydrogenphosphate in the cytosol. D-glycero-D-manno-heptose 1,7-bisphosphate phosphatase (EC 3.1.3.82, 3.1.3.83), encoded by SEEE7250_RS26830.
- ATP + D-Glycero-D-manno-heptose 1-phosphate + proton => ADP-D-glycero-D-manno-heptose + Diphosphate in the cytosol. D-glycero-D-manno-hepose 1-phosphate adenyltransferase (EC 2.7.1.167, 2.7.7.70), no gene assigned.
- ADP-D-glycero-D-manno-heptose => ADP-L-glycero-D-manno-heptose in the cytosol. ADP-D-glycero-D-manno-heptose epimerase (EC 5.1.3.20), encoded by SEEE7250_RS28265.
- dTDP-4-dehydro-6-deoxy-L-mannose(2-) + proton + Nicotinamide adenine dinucleotide phosphate - reduced <=> dTDP-L-rhamnose + Nicotinamide adenine dinucleotide phosphate in the cytosol. dTDP-4-dehydrorhamnose reductase, reversible (EC 1.1.1.133), encoded by SEEE7250_RS38870.
- Water + UDP-3-O-(3-hydroxytetradecanoyl)-N-acetylglucosamine => Acetate + UDP-3-O-(3-hydroxytetradecanoyl)-D-glucosamine in the cytosol. UDP-3-O-acetylglucosamine deacetylase (EC 3.5.1.108), encoded by SEEE7250_RS27420.
- (R)-3-Hydroxytetradecanoyl-[acyl-carrier protein] + UDP-3-O-(3-hydroxytetradecanoyl)-D-glucosamine => acyl carrier protein + proton + UDP-2,3-bis(3-hydroxytetradecanoyl)glucosamine in the cytosol. UDP-3-O-(3-hydroxymyristoyl)glucosamine acyltransferase (EC 2.3.1.191), encoded by SEEE7250_RS26940.
- 2,3-Bis(3-hydroxytetradecanoyl)-beta-D-glucosaminyl 1-phosphate + UDP-2,3-bis(3-hydroxytetradecanoyl)glucosamine => proton + Lipid A Disaccharide + UDP in the cytosol. Lipid A disaccaride synthase (EC 2.4.1.182), encoded by SEEE7250_RS26925.
- ATP + Lipid A Disaccharide => ADP + proton + 2,3,23-Tetrakis(beta-hydroxymyristoyl)-D-glucosaminyl-1,6-beta-D-glucosamine 1,4-bisphosphate in the cytosol. Tetraacyldisaccharide 4kinase (EC 2.7.1.130), encoded by SEEE7250_RS44160.
- Water + UDP-2,3-bis(3-hydroxytetradecanoyl)glucosamine => 2 proton + 2,3-Bis(3-hydroxytetradecanoyl)-beta-D-glucosaminyl 1-phosphate + UMP in the cytosol. UDP-sugar hydrolase (EC 3.6.1.45), encoded by SEEE7250_RS31650.